SRR22360839_bin.3 (ParkinsonLab/Chicken_microbiome): anteiso-branched-chain fatty acid biosynthesis
Organism: an organism or community that the file does not name
22 reactions and 5 genes.

1. Butyryl-[acyl-carrier protein]:malonyl-CoA C-acyltransferase(decarboxylating, oxoacyl- and enoyl-reducing) (rxn05322_c0), EC 1.3.1.9
   H+ + NADH + But-2-enoyl-[acyl-carrier protein] -> NAD + Butyryl-ACP  (cytosol)
   Genes: k141_114782_1231_2172

2. butyryl-[acyl-carrier protein]:malonyl-[acyl-carrier-protein] C-acyltransferase (decarboxylating) (rxn05346_c0), EC 2.3.1.179, 2.3.1.41
   H+ + Butyryl-ACP + Malonyl-acyl-carrierprotein- -> CO2 + ACP + 3-Oxohexanoyl-[acp]  (cytosol)
   Genes: k141_114782_237_1208 or k141_35842_1946_978 or k141_52095_2_1033

3. Tetradecanoyl-[acyl-carrier protein]:malonyl-CoA C-acyltransferase(decarboxylating, oxoacyl- and enoyl-reducing) (rxn05323_c0), EC 1.3.1.9
   H+ + NADH + (2E)-Tetradecenoyl-[acp] -> NAD + Myristoyl-ACP  (cytosol)
   Genes: k141_114782_1231_2172

4. Tetradecanoyl-[acyl-carrier protein]:malonyl-[acyl-carrier-protein] C-acyltransferase (decarboxylating) (rxn05344_c0), EC 2.3.1.179, 2.3.1.41
   H+ + Myristoyl-ACP + Malonyl-acyl-carrierprotein- -> CO2 + ACP + 3-oxohexadecanoyl-acp  (cytosol)
   Genes: k141_114782_237_1208 or k141_35842_1946_978 or k141_52095_2_1033

5. Dodecanoyl-[acyl-carrier protein]:malonyl-CoA C-acyltransferase(decarboxylating, oxoacyl- and enoyl-reducing) (rxn05324_c0), EC 1.3.1.9
   H+ + NADH + (2E)-Dodecenoyl-[acp] -> NAD + Dodecanoyl-ACP  (cytosol)
   Genes: k141_114782_1231_2172

6. dodecanoyl-[acyl-carrier-protein]:malonyl-[acyl-carrier-protein] C-acyltransferase (decarboxylating) (rxn05345_c0), EC 2.3.1.179, 2.3.1.41
   H+ + Dodecanoyl-ACP + Malonyl-acyl-carrierprotein- -> CO2 + ACP + 3-oxotetradecanoyl-acp  (cytosol)
   Genes: k141_114782_237_1208 or k141_35842_1946_978 or k141_52095_2_1033

7. Dodecanoyl-[acyl-carrier-protein] hydrolase (rxn06556_c0), EC 3.1.2.21
   H2O + Dodecanoyl-ACP -> H+ + ACP + ddca  (cytosol)
   Genes: k141_46554_1973_180

8. Octanoyl-[acyl-carrier protein]:malonyl-CoA C-acyltransferase(decarboxylating, oxoacyl- and enoyl-reducing) (rxn05325_c0), EC 1.3.1.9
   H+ + NADH + (2E)-Octenoyl-[acp] -> NAD + Octanoyl-ACP  (cytosol)
   Genes: k141_114782_1231_2172

9. Octanoyl-[acyl-carrier protein]:malonyl-[acyl-carrier-protein] C-acyltransferase (decarboxylating) (rxn05343_c0), EC 2.3.1.179, 2.3.1.41
   H+ + Octanoyl-ACP + Malonyl-acyl-carrierprotein- -> CO2 + 3-oxodecanoyl-acp + ACP  (cytosol)
   Genes: k141_114782_237_1208 or k141_35842_1946_978 or k141_52095_2_1033

10. Hexanoyl-[acyl-carrier protein]:malonyl-CoA C-acyltransferase(decarboxylating, oxoacyl- and enoyl-reducing) (rxn05326_c0), EC 1.3.1.9
   H+ + NADH + (2E)-Hexenoyl-[acp] -> NAD + Hexanoyl-ACP  (cytosol)
   Genes: k141_114782_1231_2172

11. hexanoyl-[acyl-carrier protein]:malonyl-[acyl-carrier-protein] C-acyltransferase (decarboxylating) (rxn05350_c0), EC 2.3.1.179, 2.3.1.41
   H+ + Hexanoyl-ACP + Malonyl-acyl-carrierprotein- -> CO2 + ACP + 3-oxooctanoyl-acp  (cytosol)
   Genes: k141_114782_237_1208 or k141_35842_1946_978 or k141_52095_2_1033

12. Decanoyl-[acyl-carrier protein]:malonyl-CoA C-acyltransferase(decarboxylating, oxoacyl- and enoyl-reducing) (rxn05327_c0), EC 1.3.1.9
   H+ + NADH + (2E)-Decenoyl-[acp] -> NAD + Decanoyl-ACP  (cytosol)
   Genes: k141_114782_1231_2172

13. Decanoyl-[acyl-carrier protein]:malonyl-[acyl-carrier-protein] C-acyltransferase (decarboxylating) (rxn05348_c0), EC 2.3.1.179, 2.3.1.41
   H+ + Decanoyl-ACP + Malonyl-acyl-carrierprotein- -> CO2 + ACP + 3-oxododecanoyl-acp  (cytosol)
   Genes: k141_114782_237_1208 or k141_35842_1946_978 or k141_52095_2_1033

14. Hexadecanoyl-[acyl-carrier protein]:malonyl-CoA C-acyltransferase(decarboxylating, oxoacyl- and enoyl-reducing) (rxn05328_c0), EC 1.3.1.9
   H+ + NADH + (2E)-Hexadecenoyl-[acp] -> NAD + hexadecanoyl-acp  (cytosol)
   Genes: k141_114782_1231_2172

15. Acyl-[acyl-carrier-protein]:malonyl-[acyl-carrier-protein] C-acyltransferase (decarboxylating) (rxn05347_c0), EC 2.3.1.179, 2.3.1.41
   H+ + Malonyl-acyl-carrierprotein- + Acetyl-ACP -> CO2 + ACP + Acetoacetyl-ACP  (cytosol)
   Genes: k141_114782_237_1208 or k141_35842_1946_978 or k141_52095_2_1033

16. acyl-[acyl-carrier-protein]:NAD+ oxidoreductase (rxn05994_c0), EC 1.3.1.9
   H+ + NADH + trans-2,3-Dehydroacyl-[acyl-carrier protein] -> NAD + Acyl-[acyl-carrier protein]  (cytosol)
   Genes: k141_114782_1231_2172

17. rxn07579 (rxn07579_c0), EC 1.3.1.9
   H+ + NADH + (2E)-Octadecenoyl-[acp] -> NAD + Stearoyl-[acyl-carrier protein]  (cytosol)
   Genes: k141_114782_1231_2172

18. enoyl-[acyl-carrier-protein] reductase (NADH) (n-C12:1) (rxn08386_c0), EC 1.3.1.9
   H+ + NADH + trans-3-cis-5-dodecenoyl-[acyl-carrier protein] <-> NAD + cis-dodec-5-enoyl-[acyl-carrier protein]  (cytosol)
   Genes: k141_114782_1231_2172

19. enoyl-[acyl-carrier-protein] reductase (NADH) (n-C14:1) (rxn08390_c0), EC 1.3.1.9
   H+ + NADH + trans-3-cis-7-myristoleoyl-[acyl-carrier protein] <-> NAD + Tetradecenoyl-ACP  (cytosol)
   Genes: k141_114782_1231_2172

20. trans hexadecenoyl-[acp] reductase (rxn08392_c0), EC 1.3.1.9
   H+ + NADH + (2E)-Hexadecenoyl-[acp] -> NAD + Palmitoyl-ACP  (cytosol)
   Genes: k141_114782_1231_2172

21. enoyl-[acyl-carrier-protein] reductase (NADH) (n-C16:1) (rxn08394_c0), EC 1.3.1.9
   H+ + NADH + trans-3-cis-9-palmitoleoyl-[acyl-carrier protein] <-> NAD + Hexadecenoyl-ACP  (cytosol)
   Genes: k141_114782_1231_2172

22. enoyl-[acyl-carrier-protein] reductase (NADH) (n-C18:1) (rxn08398_c0), EC 1.3.1.9
   H+ + NADH + trans-3-cis-11-vacceoyl-[acyl-carrier protein] <-> NAD + Octadecenoyl-ACP  (cytosol)
   Genes: k141_114782_1231_2172

Genes: k141_114782_1231_2172, k141_114782_237_1208, k141_35842_1946_978, k141_52095_2_1033, k141_46554_1973_180